Citrate cycle (TCA cycle) in Actinomyces israelii
Subsystem of 1659.4 (emmamglass/PATHGENN), a genome-scale metabolic model of Actinomyces israelii. It holds 12 reactions and 16 genes.
The model file names no subsystems; reactions are grouped by the subsystem or pathway that their identifiers have in BiGG, VMH, KEGG or MetaCyc, so a group may be only a fragment of its pathway.
Gene identifiers with a prefix, such as air:NCTC12972_00373, appear to be sequence matches in KEGG and can belong to other species.

- L-Malate <-> Fumarate + H2O in the cytosol. Fumarate Hydratase (EC 4.2.1.2), encoded by air:NCTC12972_00373.
- Succinate + Q <-> QH2 + Fumarate in the cytosol. Complex_II (EC 1.3.5.1), encoded by air:NCTC12972_01387 or air:NCTC12972_01388 or air:NCTC12972_00116 or caba:SBC2_75270 or air:NCTC12972_00117 or air:NCTC12972_00118 or air:NCTC12972_01389.
- ATP + CoA + Succinate <-> ADP + Phosphate + Succinyl-CoA in the cytosol. Succinate Thiokinase (EC 6.2.1.5), encoded by air:NCTC12972_00308 or air:NCTC12972_00307.
- Succinyl-CoA + Dihydrolipoamide-E <-> S-Succinyldihydrolipoamide-E + CoA in the cytosol. 2-oxoacid dehydrogenase family protein (EC 2.3.1.61), encoded by air:NCTC12972_00734.
- 3-Carboxy-1-hydroxypropyl-ThPP + Enzyme N6-(lipoyl)lysine <-> TPP + S-Succinyldihydrolipoamide-E in the cytosol. 2-oxoglutarate dehydrogenase E1 component, putative / oxoglutarate decarboxylase, putative / alpha-ketoglutaric dehydrogenase, putative (EC 1.2.4.2), encoded by air:NCTC12972_00272.
- 2-Oxoglutarate + TPP + H+ -> 3-Carboxy-1-hydroxypropyl-ThPP + CO2 in the cytosol. 2-Oxoglutarate Dehydrogenase E1 Component, Putative / Oxoglutarate Decarboxylase, Putative / Alpha-Ketoglutaric Dehydrogenase, Putative (EC 1.2.4.2), encoded by air:NCTC12972_00272.
- NAD + L-Malate <-> NADH + Oxaloacetate + H+ in the cytosol. Malate Dehydrogenase (Nad) (EC 1.1.1.299, 1.1.1.37), encoded by air:NCTC12972_00315.
- H2O + Acetyl-CoA + Oxaloacetate -> CoA + Citrate + H+ in the cytosol. Citrate Synthase (EC 2.3.3.1, 2.3.3.16, 2.3.3.3), encoded by air:NCTC12972_00115.
- Citrate <-> H2O + cis-Aconitate in the cytosol. Aconitate Hydratase (EC 4.2.1.3, 4.2.1.4), encoded by air:NCTC12972_00952.
- cis-Aconitate + H2O <-> Isocitrate in the cytosol. Aconitate Hydratase, Cytoplasmic, Putative / Citrate Hydro-Lyase/Aconitase, Putative (EC 4.2.1.3), encoded by air:NCTC12972_00952.
- Isocitrate + NADP <-> NADPH + H+ + Oxalosuccinate in the cytosol. Isocitrate:Nadp+ Oxidoreductase (EC 1.1.1.42), encoded by air:NCTC12972_00264.
- Oxalosuccinate + H+ -> CO2 + 2-Oxoglutarate in the cytosol. IDH (ambiguous) (EC 1.1.1.42, 4.1.1.-), encoded by air:NCTC12972_00264.